214851.71 (emmamglass/ProbioticsAndWomensHealth): Glycerophospholipid metabolism
Organism: Subdoligranulum variabile
13 reactions and 13 genes.
The model file names no subsystems; reactions are grouped by the subsystem or pathway that their identifiers have in BiGG, VMH, KEGG or MetaCyc, so a group may be only a fragment of its pathway.
Identifiers like dml:Dmul_14820 are KEGG genes, often of other species, which seem to stand in for this genome's matching genes.

1. Phosphatidylcholine phosphatidohydrolase, EC 3.1.4.4
   Lecithin + H2O <=> Choline + H+ + 1,2-diacyl-sn-glycerol 3-phosphate  (cytosol)
   Genes: dml:Dmul_14820

2. CTP:phosphatidate cytidyltransferase, EC 2.7.7.41
   CTP + 1,2-diacyl-sn-glycerol 3-phosphate <=> PPi + CDP-diacylglycerol  (cytosol)
   Genes: fpra:CG447_02645

3. CDPdiacylglycerol:sn-glycerol-3-phosphate 3-phosphatidyltransferase, EC 2.7.8.5
   CDP-diacylglycerol + Glycerol-3-phosphate <=> Phosphatidylglycerophosphate + CMP + H+  (cytosol)
   Genes: ruk:A4V00_08665

4. Phosphatidylglycerophosphate phosphohydrolase, EC 3.1.3.27
   H2O + Phosphatidylglycerophosphate <=> Phosphate + Phosphatidylglycerol  (cytosol)
   Genes: spg:SpyM3_1587

5. cardiolipin synthase, EC 2.7.8.-
   2 Phosphatidylglycerol <=> Cardiolipin + Glycerol  (cytosol)
   Genes: anr:Ana3638_18280 or xph:XppCFBP6546_13635 or dfg:B0537_05765

6. Phosphatidylethanolamine phosphatidohydrolase, EC 3.1.4.4
   Phosphatidylethanolamine + H2O <=> H+ + Aminoethanol + 1,2-diacyl-sn-glycerol 3-phosphate  (cytosol)
   Genes: dml:Dmul_14820

7. Glycerophosphodiester phosphodiesterase (Glycerophosphoethanolamine), EC 3.1.4.2, 3.1.4.46
   Glycerophosphoethanolamine + H2O => H+ + Glycerol-3-phosphate + Aminoethanol  (cytosol)
   Genes: cej:GC089_16265 or bhan:CGC63_00405

8. RXN-6841, EC 1.1.5.3, 1.1.99.5
   FAD + Glycerol-3-phosphate <=> Glycerone-phosphate + FADH2  (cytosol)
   Genes: cbol:CGC65_10575

9. 1.1.1.8-RXN, EC 1.1.1.94
   NAD + Glycerol-3-phosphate <=> NADH + H+ + Glycerone-phosphate  (cytosol)
   Genes: fpra:CG447_12085

10. Glycerol-3-Phosphate Dehydrogenase (Nad(P)+)-(Nadp), EC 1.1.1.94
   NADP + Glycerol-3-phosphate <=> NADPH + H+ + Glycerone-phosphate  (cytosol)
   Genes: fpra:CG447_12085

11. CTP:sn-glycerol-3-phosphate cytidylyltransferase, EC 2.7.7.39
   CTP + Glycerol-3-phosphate <=> PPi + CDPglycerol  (cytosol)

12. Sn-Glycero-3-Phosphocholine Glycerophosphohydrolase, EC 3.1.4.2, 3.1.4.46
   Glycerophosphocholine + H2O => H+ + Glycerol-3-phosphate + Choline  (cytosol)
   Genes: cej:GC089_16265 or bhan:CGC63_00405

13. Phsophatidyl-L-serine carboxy-lyase, EC 4.1.1.65
   ps_BS + H+ <=> CO2 + Phosphatidylethanolamine  (cytosol)
   Genes: lbl:LBL_1850 or lwl:FHG68_12300